Nitrogen metabolism in Solitalea canadensis DSM 3403
Subsystem of KBase model GCF_000242635.2, a genome-scale metabolic model of Solitalea canadensis DSM 3403. It holds 5 reactions and 10 genes.
The model file names no subsystems; reactions are grouped by the subsystem or pathway that their identifiers have in BiGG, VMH, KEGG or MetaCyc, so a group may be only a fragment of its pathway.

reaction | equation | compartment | EC | gene rule | PMID
nitric-oxide:oxidized azurin oxidoreductase | H2O + NO + Oxidized azurin <=> 2 H+ + Nitrite + Reduced azurin | cytosol | 1.7.2.1 | SOLCA_RS14080 | -
ammonium-hydroxide:NADP+ oxidoreductase | 3 NADH + 5 H+ + Nitrite => 2 H2O + 3 NAD + NH3 | cytosol | 1.6.6.-, 1.7.1.15, 1.7.1.4 | SOLCA_RS09780 and SOLCA_RS09725 and SOLCA_RS09710 and SOLCA_RS09730 | -
ammonia:ferricytochrome-c oxidoreductase | 2 H2O + NH3 + 6 Cytochrome c3+ <=> 8 H+ + Nitrite + 6 Cytochrome c2+ | cytosol | 1.7.2.2 | SOLCA_RS01560 | -
Nitrite reductase (NAD(P)H) | 3 NADPH + 5 H+ + Nitrite => 2 H2O + 3 NADP + NH3 | cytosol | 1.7.1.4 | SOLCA_RS09730 or SOLCA_RS09725 | -
carbonate hydro-lyase (carbon-dioxide-forming) | H+ + H2CO3 <=> H2O + CO2 | cytosol | 4.2.1.1 | SOLCA_RS18785 and SOLCA_RS09165 and SOLCA_RS06700 and SOLCA_RS09110 | -